3-methylbutanol biosynthesis (engineered) in an organism or community that the file does not name
Subsystem of output_orthofinder_from_ec042 (PaulineGHG/aucomana), a genome-scale metabolic model of an organism or community that the file does not name. It holds 4 reactions and 4 genes.

reaction | equation | compartment | EC | gene rule | PMID
2-ISOPROPYLMALATESYN-RXN: 2-isopropylmalate synthase | 3-methyl-2-oxobutanoate + H2O + acetyl-CoA -> H+ + (2S)-2-isopropylmalate + coenzyme A | cytosol | - | c0091 | -
3-ISOPROPYLMALISOM-RXN: 3-isopropylmalate dehydratase | 2-isopropylmaleate + H2O <-> (2S)-2-isopropylmalate | cytosol | - | (c0087) or (c0089) | -
3-ISOPROPYLMALDEHYDROG-RXN: 3-isopropylmalate dehydrogenase | (2R,3S)-3-isopropylmalate + NAD+ -> (2S)-2-isopropyl-3-oxosuccinate + NADH + H+ | cytosol | - | c0090 | -
RXN-8991: 3-isopropylmalate dehydratase | (2R,3S)-3-isopropylmalate <-> 2-isopropylmaleate + H2O | cytosol | - | (c0087) or (c0089) | -

Genes: c0091, c0090, c0087, c0089